A KEGG organism pathway
Organism: Serratia sp. UGAL515B_01 (Prokaryotes > Bacteria > Enterobacteria > Serratia)
Genes are placed on KEGG's reference pathway by orthology. The organism may not use every step.
Only part of this genome's gene assignments is listed here. (part 2 of 2)

Further reactions
trans,trans-Farnesyl diphosphate <=> all-trans-Octaprenyl diphosphate. trans,trans-Farnesyl diphosphate + 5 Isopentenyl diphosphate <=> all-trans-Octaprenyl diphosphate + 5 Diphosphate (R09248, EC 2.5.1.90). Catalysed by octaprenyl-diphosphate synthase: ispB (OK023_00905).
Acetyl-CoA <=> Malonyl-CoA. ATP + Acetyl-CoA + HCO3- <=> ADP + Orthophosphate + Malonyl-CoA (R00742, EC 6.4.1.2). Catalysed by acetyl-CoA carboxylase, biotin carboxylase subunit: accC (OK023_15540); acetyl-CoA carboxylase carboxyl transferase subunit beta: accD (OK023_10315); acetyl-CoA carboxylase biotin carboxyl carrier protein: accB (OK023_15535).
Acetate <=> Acetyl-CoA. ATP + Acetate + CoA <=> AMP + Diphosphate + Acetyl-CoA (R00235, EC 6.2.1.1). Catalysed by acetyl-CoA synthetase: acs (OK023_00500).
Propanoyl-CoA + Acetyl-CoA <=> 2-Methylacetoacetyl-CoA. Propanoyl-CoA + Acetyl-CoA <=> CoA + 2-Methylacetoacetyl-CoA (R00927, EC 2.3.1.16). Catalysed by acetyl-CoA acyltransferase: fadI, fadA.
Oxaloacetate <=> Phosphoenolpyruvate. ATP + Oxaloacetate <=> ADP + Phosphoenolpyruvate + CO2 (R00341, EC 4.1.1.49). Catalysed by phosphoenolpyruvate carboxykinase (ATP): pckA (OK023_16405).
Pyruvate <=> Phosphoenolpyruvate. ATP + Pyruvate <=> ADP + Phosphoenolpyruvate (R00200, EC 2.7.1.40). Catalysed by pyruvate kinase: pyk (OK023_06925), pykF (OK023_09100).
Pyruvate <=> Acetyl-CoA. Pyruvate + CoA + NAD+ <=> Acetyl-CoA + CO2 + NADH + H+ (R00209, EC 1.2.1.104). Catalysed by pyruvate dehydrogenase E1 component: aceE (OK023_04090); dihydrolipoyl dehydrogenase: lpdA; pyruvate dehydrogenase E2 component (dihydrolipoyllysine-residue acetyltransferase): aceF (OK023_04095).
Pyruvate <=> Acetyl-CoA. 2 Reduced ferredoxin + Acetyl-CoA + CO2 + 2 H+ <=> 2 Oxidized ferredoxin + Pyruvate + CoA (R01196, EC 1.2.7.1). Catalysed by pyruvate-ferredoxin/flavodoxin oxidoreductase: nifJ (OK023_08595).
L-Tyrosine <=> 3-(4-Hydroxyphenyl)pyruvate. L-Tyrosine + 2-Oxoglutarate <=> 3-(4-Hydroxyphenyl)pyruvate + L-Glutamate (R00734, EC 2.6.1.9). Catalysed by histidinol-phosphate aminotransferase: hisC.
L-Valine <=> 3-Methyl-2-oxobutanoic acid. L-Valine + Pyruvate <=> 3-Methyl-2-oxobutanoic acid + L-Alanine (R01215, EC 2.6.1.66). Catalysed by alanine-synthesizing transaminase: OK023_10155.
2-Oxoglutarate <=> Succinyl-CoA. 2-Oxoglutarate + CoA + NAD+ <=> Succinyl-CoA + CO2 + NADH + H+ (R08549, EC 1.2.1.105). Catalysed by 2-oxoglutarate dehydrogenase E1 component: sucA (OK023_12425); dihydrolipoyl dehydrogenase: lpdA; 2-oxoglutarate dehydrogenase E2 component (dihydrolipoamide succinyltransferase): odhB (OK023_12420).
L-Glutamate <=> 2-Oxoglutarate. 2 L-Glutamate + NADP+ <=> L-Glutamine + 2-Oxoglutarate + NADPH + H+ (R00114, EC 1.4.1.13). Catalysed by glutamate synthase (NADPH) large chain: gltB (OK023_15190).
L-Glutamate <=> L-Glutamyl 5-phosphate. ATP + L-Glutamate <=> ADP + L-Glutamyl 5-phosphate (R00239, EC 2.7.2.11). Catalysed by glutamate 5-kinase: proB (OK023_03085).
L-Glutamate <=> N-Acetyl-L-glutamate. Acetyl-CoA + L-Glutamate <=> CoA + N-Acetyl-L-glutamate (R00259, EC 2.3.1.1). Catalysed by amino-acid N-acetyltransferase: argA (OK023_12170).
N-Acetyl-L-glutamate <=> N-Acetyl-L-glutamate 5-phosphate. ATP + N-Acetyl-L-glutamate <=> ADP + N-Acetyl-L-glutamate 5-phosphate (R02649, EC 2.7.2.8). Catalysed by acetylglutamate kinase: argB (OK023_16910).
Uroporphyrinogen I <=> Coproporphyrinogen I. Uroporphyrinogen I <=> Coproporphyrinogen I + 4 CO2 (R04972, EC 4.1.1.37). Catalysed by uroporphyrinogen decarboxylase: hemE.
Heme <=> Heme O. Heme + H2O + trans,trans-Farnesyl diphosphate <=> Heme O + Diphosphate (R07411, EC 2.5.1.141). Catalysed by heme o synthase: cyoE (OK023_13275).
3-Phospho-D-glycerate <=> 3-Phospho-D-glyceroyl phosphate. ATP + 3-Phospho-D-glycerate <=> ADP + 3-Phospho-D-glyceroyl phosphate (R01512, EC 2.7.2.3). Catalysed by phosphoglycerate kinase: pgk (OK023_04390).
L-Serine <=> O-Phospho-L-serine. O-Phospho-L-serine + H2O <=> L-Serine + Orthophosphate (R00582, EC 3.1.3.3). Catalysed by phosphoserine phosphatase: serB (OK023_02525).
O-Phospho-L-serine <=> 3-Phosphonooxypyruvate. O-Phospho-L-serine + 2-Oxoglutarate <=> 3-Phosphonooxypyruvate + L-Glutamate (R04173, EC 2.6.1.52). Catalysed by phosphoserine aminotransferase: serC (OK023_05895).
L-Cystathionine <=> L-Homocysteine. L-Cystathionine + H2O <=> L-Homocysteine + Ammonia + Pyruvate (R01286, EC 4.4.1.13). Catalysed by cysteine-S-conjugate beta-lyase: OK023_08210.
L-Homocysteine <=> L-Methionine. 5-Methyltetrahydropteroyltri-L-glutamate + L-Homocysteine <=> Tetrahydropteroyltri-L-glutamate + L-Methionine (R04405, EC 2.1.1.14). Catalysed by 5-methyltetrahydropteroyltriglutamate--homocysteine methyltransferase: metE (OK023_18935).
L-Homocysteine <=> L-Methionine. S-Methyl-L-methionine + L-Homocysteine <=> 2 L-Methionine (R11063, EC 2.1.1.10). Catalysed by homocysteine S-methyltransferase: mmuM (OK023_10855).
2-Phospho-D-glycerate <=> 3-Phospho-D-glycerate (R01518, EC 5.4.2.11, 5.4.2.12). Catalysed by 2,3-bisphosphoglycerate-dependent phosphoglycerate mutase: gpmA (OK023_12315); 2,3-bisphosphoglycerate-independent phosphoglycerate mutase: gpmM (OK023_18030); 2,3-bisphosphoglycerate-dependent phosphoglycerate mutase: gpmB (OK023_02575).
Ammonia <=> L-Glutamine. L-Glutamine + H2O <=> L-Glutamate + Ammonia (R00256, EC 3.5.1.2, 6.3.5.5). Catalysed by glutaminase: glsB (OK023_03975); carbamoyl-phosphate synthase large subunit: carB; carbamoyl-phosphate synthase small subunit: carA.
L-Proline <=> (S)-1-Pyrroline-5-carboxylate. L-Proline + NAD+ <=> (S)-1-Pyrroline-5-carboxylate + NADH + H+ (R01248, EC 1.5.1.2). Catalysed by pyrroline-5-carboxylate reductase: proC (OK023_04005).
L-Proline <=> (S)-1-Pyrroline-5-carboxylate. L-Proline + NADP+ <=> (S)-1-Pyrroline-5-carboxylate + NADPH + H+ (R01251, EC 1.5.1.2). Catalysed by pyrroline-5-carboxylate reductase: proC.
L-Proline <=> (S)-1-Pyrroline-5-carboxylate. L-Proline + Quinone <=> (S)-1-Pyrroline-5-carboxylate + Hydroquinone (R01253, EC 1.5.5.2). Catalysed by RHH-type transcriptional regulator, proline utilization regulon repressor / proline dehydrogenase / delta 1-pyrroline-5-carboxylate dehydrogenase: putA (OK023_07830).
ATP + Glycerol <=> ADP + sn-Glycerol 3-phosphate (R00847, EC 2.7.1.30). Catalysed by glycerol kinase: glpK (OK023_17000).
CDP-diacylglycerol <=> Phosphatidylserine. CDP-diacylglycerol + L-Serine <=> CMP + Phosphatidylserine (R01800, EC 2.7.8.8). Catalysed by CDP-diacylglycerol---serine O-phosphatidyltransferase: pssA (OK023_11845).
Phosphatidylserine <=> Phosphatidylethanolamine. Phosphatidylserine <=> Phosphatidylethanolamine + CO2 (R02055, EC 4.1.1.65). Catalysed by phosphatidylserine decarboxylase: asd (OK023_00675).
ADP <=> ATP. ATP + NDP <=> ADP + Nucleoside triphosphate (R00331, EC 2.7.4.6). Catalysed by nucleoside-diphosphate kinase: ndk (OK023_11400).
L-Glutamate 5-semialdehyde <=> L-Glutamyl 5-phosphate. L-Glutamate 5-semialdehyde + Orthophosphate + NADP+ <=> L-Glutamyl 5-phosphate + NADPH + H+ (R03313, EC 1.2.1.41). Catalysed by glutamate-5-semialdehyde dehydrogenase: proA (OK023_03090).
N-Acetyl-L-glutamate 5-semialdehyde <=> N-Acetyl-L-glutamate 5-phosphate. N-Acetyl-L-glutamate 5-semialdehyde + Orthophosphate + NADP+ <=> N-Acetyl-L-glutamate 5-phosphate + NADPH + H+ (R03443, EC 1.2.1.38). Catalysed by N-acetyl-gamma-glutamyl-phosphate reductase: argC (OK023_16915).
sn-Glycerol 3-phosphate <=> Glycerone phosphate. sn-Glycerol 3-phosphate + NAD+ <=> Glycerone phosphate + NADH + H+ (R00842, EC 1.1.1.94). Catalysed by glycerol-3-phosphate dehydrogenase (NAD(P)+): gpsA (OK023_18010).
sn-Glycerol 3-phosphate <=> Glycerone phosphate. sn-Glycerol 3-phosphate + NADP+ <=> Glycerone phosphate + NADPH + H+ (R00844, EC 1.1.1.94). Catalysed by glycerol-3-phosphate dehydrogenase (NAD(P)+): gpsA.
sn-Glycerol 3-phosphate <=> Glycerone phosphate. sn-Glycerol 3-phosphate + FAD <=> Glycerone phosphate + FADH2 (R00848, EC 1.1.5.3). Catalysed by glycerol-3-phosphate dehydrogenase: glpD (OK023_16555), glpA (OK023_18685).
sn-Glycerol 3-phosphate <=> 1-Acyl-sn-glycerol 3-phosphate. sn-Glycerol 3-phosphate + Acyl-CoA <=> 1-Acyl-sn-glycerol 3-phosphate + CoA (R00851, EC 2.3.1.15). Catalysed by glycerol-3-phosphate O-acyltransferase: plsB (OK023_15715).
2-Polyprenyl-6-methoxyphenol <=> 2-Polyprenyl-6-methoxy-1,4-benzoquinone. 2-Polyprenyl-6-methoxyphenol + Oxygen <=> 2-Polyprenyl-6-methoxy-1,4-benzoquinone + H2O (R08773, EC 1.14.13.-). Catalysed by 2-octaprenyl-6-methoxyphenol hydroxylase: ubiH.
D-Fructose 6-phosphate <=> D-Fructose 1,6-bisphosphate. ATP + D-Fructose 6-phosphate <=> ADP + D-Fructose 1,6-bisphosphate (R00756, EC 2.7.1.11). Catalysed by 6-phosphofructokinase 1: pfkA (OK023_17040).
D-Glyceraldehyde 3-phosphate <=> Glycerone phosphate (R01015, EC 5.3.1.1). Catalysed by triosephosphate isomerase (TIM): tpiA (OK023_17030).
D-Glyceraldehyde 3-phosphate <=> 3-Phospho-D-glyceroyl phosphate. D-Glyceraldehyde 3-phosphate + Orthophosphate + NAD+ <=> 3-Phospho-D-glyceroyl phosphate + NADH + H+ (R01061, EC 1.2.1.12). Catalysed by glyceraldehyde 3-phosphate dehydrogenase (phosphorylating): gapA (OK023_08020).
D-Glyceraldehyde 3-phosphate + D-Fructose 6-phosphate <=> D-Erythrose 4-phosphate + D-Xylulose 5-phosphate. D-Fructose 6-phosphate + D-Glyceraldehyde 3-phosphate <=> D-Erythrose 4-phosphate + D-Xylulose 5-phosphate (R01067, EC 2.2.1.1). Catalysed by transketolase: tkt (OK023_04375).
D-Glyceraldehyde 3-phosphate + Sedoheptulose 7-phosphate <=> D-Xylulose 5-phosphate + D-Ribose 5-phosphate. Sedoheptulose 7-phosphate + D-Glyceraldehyde 3-phosphate <=> D-Ribose 5-phosphate + D-Xylulose 5-phosphate (R01641, EC 2.2.1.1). Catalysed by transketolase: tkt.
D-Ribose 5-phosphate <=> 5-Phospho-alpha-D-ribose 1-diphosphate. ATP + D-Ribose 5-phosphate <=> AMP + 5-Phospho-alpha-D-ribose 1-diphosphate (R01049, EC 2.7.6.1). Catalysed by ribose-phosphate pyrophosphokinase: prs (OK023_07335).
D-Ribose 5-phosphate <=> D-Ribulose 5-phosphate (R01056, EC 5.3.1.6). Catalysed by ribose 5-phosphate isomerase A: rpiA (OK023_04425).
D-Glyceraldehyde 3-phosphate + Sedoheptulose 7-phosphate <=> D-Erythrose 4-phosphate + D-Fructose 6-phosphate. Sedoheptulose 7-phosphate + D-Glyceraldehyde 3-phosphate <=> D-Erythrose 4-phosphate + D-Fructose 6-phosphate (R08575, EC 2.2.1.2). Catalysed by transaldolase: tal (OK023_02630), tal (OK023_10865).
D-Fructose 6-phosphate <=> D-Fructose 1,6-bisphosphate. D-Fructose 1,6-bisphosphate + H2O <=> D-Fructose 6-phosphate + Orthophosphate (R00762, EC 3.1.3.11). Catalysed by fructose-1,6-bisphosphatase II: glpX (OK023_17005); fructose-1,6-bisphosphatase I: fbp (OK023_00875).
2-Oxoadipate <=> Glutaryl-CoA. 2-Oxoadipate + CoA + NAD+ <=> Glutaryl-CoA + CO2 + NADH + H+ (R01933, EC 1.2.1.-). Catalysed by dihydrolipoyl dehydrogenase: lpdA; 2-oxoglutarate dehydrogenase E2 component (dihydrolipoamide succinyltransferase): odhB.
Indole <=> L-Tryptophan. L-Serine + Indole <=> L-Tryptophan + H2O (R00674, EC 4.2.1.20). Catalysed by tryptophan synthase alpha chain: trpA.
S-Adenosyl-L-methionine <=> S-Adenosylmethioninamine. S-Adenosyl-L-methionine + H+ <=> S-Adenosylmethioninamine + CO2 (R00178, EC 4.1.1.50). Catalysed by S-adenosylmethionine decarboxylase: speD (OK023_04115).
L-Arginine <=> L-Citrulline. L-Arginine + H2O <=> L-Citrulline + Ammonia (R00552, EC 3.5.3.6). Catalysed by arginine deiminase: arcA (OK023_01190), arcA (OK023_08355).
Agmatine <=> Putrescine. Agmatine + H2O <=> Putrescine + Urea (R01157, EC 3.5.3.11). Catalysed by agmatinase: speB (OK023_04290).
Prephenate <=> 3-(4-Hydroxyphenyl)pyruvate. Prephenate + NAD+ <=> 3-(4-Hydroxyphenyl)pyruvate + CO2 + NADH + H+ (R01728, EC 1.3.1.12). Catalysed by chorismate mutase / prephenate dehydrogenase: tyrA.
Isocitrate <=> Oxalosuccinate. Isocitrate + NADP+ <=> Oxalosuccinate + NADPH + H+ (R01899, EC 1.1.1.42). Catalysed by isocitrate dehydrogenase: icd (OK023_07655).
Oxalosuccinate <=> 2-Oxoglutarate. Oxalosuccinate <=> 2-Oxoglutarate + CO2 (R00268, EC 1.1.1.42). Catalysed by isocitrate dehydrogenase: icd.
(S)-Malate <=> Fumarate. (S)-Malate <=> Fumarate + H2O (R01082, EC 4.2.1.2). Catalysed by fumarate hydratase, class II: fumC (OK023_08240).
D-Glucose 1-phosphate <=> alpha-D-Glucose 6-phosphate (R00959, EC 5.4.2.2). Catalysed by phosphoglucomutase: pgm (OK023_12545).
alpha-D-Glucose 6-phosphate <=> beta-D-Glucose 6-phosphate (R02739, EC 5.3.1.9). Catalysed by glucose-6-phosphate isomerase: pgi (OK023_15790).
beta-D-Glucose 6-phosphate <=> D-Glucono-1,5-lactone 6-phosphate. beta-D-Glucose 6-phosphate + NADP+ <=> D-Glucono-1,5-lactone 6-phosphate + NADPH + H+ (R02736, EC 1.1.1.363, 1.1.1.49). Catalysed by glucose-6-phosphate 1-dehydrogenase: zwf (OK023_06935).
D-Glucono-1,5-lactone 6-phosphate <=> 6-Phospho-D-gluconate. D-Glucono-1,5-lactone 6-phosphate + H2O <=> 6-Phospho-D-gluconate (R02035, EC 3.1.1.31). Catalysed by 6-phosphogluconolactonase: pgl (OK023_12245).
6-Phospho-D-gluconate <=> D-Ribulose 5-phosphate. 6-Phospho-D-gluconate + NADP+ <=> D-Ribulose 5-phosphate + CO2 + NADPH + H+ (R01528, EC 1.1.1.44). Catalysed by 6-phosphogluconate dehydrogenase: gndA (OK023_05540).
6-Phospho-D-gluconate <=> D-Ribulose 5-phosphate. 6-Phospho-D-gluconate + NAD+ <=> D-Ribulose 5-phosphate + CO2 + NADH + H+ (R10221, EC 1.1.1.343). Catalysed by 6-phosphogluconate dehydrogenase: gndA.
beta-D-Glucose 6-phosphate <=> D-Glucono-1,5-lactone 6-phosphate. beta-D-Glucose 6-phosphate + NAD+ <=> D-Glucono-1,5-lactone 6-phosphate + NADH + H+ (R10907, EC 1.1.1.363). Catalysed by glucose-6-phosphate 1-dehydrogenase: zwf.
alpha-D-Glucose 6-phosphate <=> beta-D-Fructose 6-phosphate (R02740, EC 5.3.1.9). Catalysed by glucose-6-phosphate isomerase: pgi.
alpha-D-Glucose 6-phosphate <=> D-Fructose 6-phosphate (R13199, EC 5.3.1.9). Catalysed by glucose-6-phosphate isomerase: pgi.
D-Glucose 1-phosphate <=> D-Glucose 6-phosphate (R08639, EC 5.4.2.2). Catalysed by phosphoglucomutase: pgm.
D-Glucose 6-phosphate <=> D-Glucose. ATP + D-Glucose <=> ADP + D-Glucose 6-phosphate (R00299, EC 2.7.1.2). Catalysed by glucokinase: glk (OK023_10605).
D-Glucose 6-phosphate <=> D-Fructose 6-phosphate (R00771, EC 5.3.1.9). Catalysed by glucose-6-phosphate isomerase: pgi.
1D-myo-Inositol 3-phosphate <=> myo-Inositol. 1D-myo-Inositol 3-phosphate + H2O <=> myo-Inositol + Orthophosphate (R01187, EC 3.1.3.25). Catalysed by myo-inositol-1(or 4)-monophosphatase: suhB (OK023_11460).
Starch <=> D-Glucose 1-phosphate. Starch + Orthophosphate <=> Amylose + D-Glucose 1-phosphate (R02111, EC 2.4.1.1). Catalysed by glycogen phosphorylase: malP (OK023_16465), glgP (OK023_16560); 4-alpha-glucanotransferase: malQ (OK023_16460).
O-Succinyl-L-homoserine <=> Succinate + L-Cystathionine. O-Succinyl-L-homoserine + L-Cysteine <=> L-Cystathionine + Succinate (R03260, EC 2.5.1.48). Catalysed by cystathionine gamma-synthase: metB (OK023_16940).
Succinate <=> Succinyl-CoA. ATP + Succinate + CoA <=> ADP + Orthophosphate + Succinyl-CoA (R00405, EC 6.2.1.5). Catalysed by succinyl-CoA synthetase alpha subunit: sucD (OK023_12410); succinyl-CoA synthetase beta subunit: sucC (OK023_12415).
Succinate <=> Fumarate. Quinone + Succinate <=> Hydroquinone + Fumarate (R02164, EC 1.3.5.1). Catalysed by succinate dehydrogenase flavoprotein subunit: sdhA (OK023_12435); succinate dehydrogenase membrane anchor subunit: sdhD (OK023_12440); succinate dehydrogenase flavoprotein subunit: frdA (OK023_00660); succinate dehydrogenase subunit C: frdC (OK023_00650); succinate dehydrogenase subunit D: frdD (OK023_00645).
L-Threonine <=> Glycine. L-Threonine <=> Glycine + Acetaldehyde (R00751, EC 4.1.2.48). Catalysed by threonine aldolase: ltaE (OK023_05745).
Aminofructose 6-phosphate <=> Iminoerythrose 4-phosphate. Aminofructose 6-phosphate + D-Ribose 5-phosphate <=> Iminoerythrose 4-phosphate + Sedoheptulose 7-phosphate (R06590, EC 2.2.1.1). Catalysed by transketolase: tkt.
IMP <=> 1-(5'-Phosphoribosyl)-5-formamido-4-imidazolecarboxamide. IMP + H2O <=> 1-(5'-Phosphoribosyl)-5-formamido-4-imidazolecarboxamide (R01127, EC 3.5.4.10). Catalysed by phosphoribosylaminoimidazolecarboxamide formyltransferase / IMP cyclohydrolase: purH (OK023_00460).
Xanthosine 5'-phosphate <=> Xanthine. Xanthosine 5'-phosphate + Diphosphate <=> Xanthine + 5-Phospho-alpha-D-ribose 1-diphosphate (R02142, EC 2.4.2.22, 2.4.2.8). Catalysed by hypoxanthine phosphoribosyltransferase: hpt (OK023_04145); xanthine phosphoribosyltransferase: gpt (OK023_14050).
Xanthosine 5'-phosphate <=> Xanthosine. Xanthosine 5'-phosphate + H2O <=> Xanthosine + Orthophosphate (R02719, EC 3.1.3.5). Catalysed by 5'/3'-nucleotidase: surE (OK023_13595).
Xanthosine <=> Xanthine. Xanthosine + Orthophosphate <=> Xanthine + alpha-D-Ribose 1-phosphate (R02297, EC 2.4.2.1). Catalysed by purine-nucleoside phosphorylase: deoD (OK023_02515); purine/pyrimidine-nucleoside phosphorylase: ppnP (OK023_13445).
L-Asparagine <=> L-Aspartate. L-Asparagine + H2O <=> L-Aspartate + Ammonia (R00485, EC 3.5.1.1). Catalysed by L-asparaginase: ansB (OK023_05890), ansA (OK023_08040).
Sulfate <=> Adenylyl sulfate. ATP + Sulfate <=> Diphosphate + Adenylyl sulfate (R00529, EC 2.7.7.4). Catalysed by sulfate adenylyltransferase subunit 1: cysN (OK023_13735); sulfate adenylyltransferase subunit 2: cysD (OK023_13730).
L-Asparagine <=> L-Aspartate. ATP + L-Aspartate + L-Glutamine + H2O <=> AMP + Diphosphate + L-Asparagine + L-Glutamate (R00578, EC 6.3.5.4). Catalysed by asparagine synthase (glutamine-hydrolysing): asnB (OK023_12615).
N-Acetylornithine <=> L-Ornithine. N-Acetylornithine + H2O <=> Acetate + L-Ornithine (R00669, EC 3.5.1.16). Catalysed by acetylornithine deacetylase: argE (OK023_16920).
Ethanol <=> Acetaldehyde. Ethanol + NAD+ <=> Acetaldehyde + NADH + H+ (R00754, EC 1.1.1.1). Catalysed by acetaldehyde dehydrogenase / alcohol dehydrogenase: adhE (OK023_08135).
5-Phosphoribosylamine <=> 5-Phospho-alpha-D-ribose 1-diphosphate. 5-Phosphoribosylamine + Diphosphate + L-Glutamate <=> L-Glutamine + 5-Phospho-alpha-D-ribose 1-diphosphate + H2O (R01072, EC 2.4.2.14). Catalysed by amidophosphoribosyltransferase: purF (OK023_10295).
alpha-D-Glucose <=> beta-D-Glucose (R01602, EC 5.1.3.3). Catalysed by aldose 1-epimerase: galM (OK023_12305).
beta-D-Glucose <=> beta-D-Glucose 6-phosphate. ATP + beta-D-Glucose <=> ADP + beta-D-Glucose 6-phosphate (R01600, EC 2.7.1.2). Catalysed by glucokinase: glk.
Apo-[acyl-carrier protein] <=> Acyl-carrier protein. CoA + Apo-[acyl-carrier protein] <=> Adenosine 3',5'-bisphosphate + Acyl-carrier protein (R01625, EC 2.7.8.7). Catalysed by holo-[acyl-carrier protein] synthase: acpS (OK023_11555).
alpha-D-Glucose <=> alpha-D-Glucose 6-phosphate. ATP + alpha-D-Glucose <=> ADP + alpha-D-Glucose 6-phosphate (R01786, EC 2.7.1.2). Catalysed by glucokinase: glk.
(S)-3-Hydroxybutanoyl-CoA <=> Acetoacetyl-CoA. (S)-3-Hydroxybutanoyl-CoA + NAD+ <=> Acetoacetyl-CoA + NADH + H+ (R01975, EC 1.1.1.35). Catalysed by 3-hydroxyacyl-CoA dehydrogenase / enoyl-CoA hydratase / 3-hydroxybutyryl-CoA epimerase: fadJ (OK023_10475); 3-hydroxyacyl-CoA dehydrogenase / enoyl-CoA hydratase / 3-hydroxybutyryl-CoA epimerase / enoyl-CoA isomerase: fadB (OK023_19040).
(S)-3-Hydroxybutanoyl-CoA <=> Crotonoyl-CoA. (S)-3-Hydroxybutanoyl-CoA <=> Crotonoyl-CoA + H2O (R03026, EC 4.2.1.17). Catalysed by 3-hydroxyacyl-CoA dehydrogenase / enoyl-CoA hydratase / 3-hydroxybutyryl-CoA epimerase: fadJ; 3-hydroxyacyl-CoA dehydrogenase / enoyl-CoA hydratase / 3-hydroxybutyryl-CoA epimerase / enoyl-CoA isomerase: fadB.
5'-Phosphoribosyl-N-formylglycinamide <=> 2-(Formamido)-N1-(5'-phosphoribosyl)acetamidine. ATP + 5'-Phosphoribosyl-N-formylglycinamide + L-Glutamine + H2O <=> ADP + Orthophosphate + 2-(Formamido)-N1-(5'-phosphoribosyl)acetamidine + L-Glutamate (R04463, EC 6.3.5.3). Catalysed by phosphoribosylformylglycinamidine synthase: purL (OK023_11525).
2-(Formamido)-N1-(5'-phosphoribosyl)acetamidine <=> Aminoimidazole ribotide. ATP + 2-(Formamido)-N1-(5'-phosphoribosyl)acetamidine <=> ADP + Orthophosphate + Aminoimidazole ribotide (R04208, EC 6.3.3.1). Catalysed by phosphoribosylformylglycinamidine cyclo-ligase: purM (OK023_11030).
Aminoimidazole ribotide <=> 5-Carboxyamino-1-(5-phospho-D-ribosyl)imidazole. ATP + Aminoimidazole ribotide + HCO3- <=> ADP + Orthophosphate + 5-Carboxyamino-1-(5-phospho-D-ribosyl)imidazole (R07404, EC 6.3.4.18). Catalysed by 5-(carboxyamino)imidazole ribonucleotide synthase: purK (OK023_12895).
1-(5-Phospho-D-ribosyl)-5-amino-4-imidazolecarboxylate <=> 1-(5'-Phosphoribosyl)-5-amino-4-(N-succinocarboxamide)-imidazole. ATP + 1-(5-Phospho-D-ribosyl)-5-amino-4-imidazolecarboxylate + L-Aspartate <=> ADP + Orthophosphate + 1-(5'-Phosphoribosyl)-5-amino-4-(N-succinocarboxamide)-imidazole (R04591, EC 6.3.2.6). Catalysed by phosphoribosylaminoimidazole-succinocarboxamide synthase: OK023_10955.
1-(5'-Phosphoribosyl)-5-amino-4-(N-succinocarboxamide)-imidazole <=> 1-(5'-Phosphoribosyl)-5-amino-4-imidazolecarboxamide. 1-(5'-Phosphoribosyl)-5-amino-4-(N-succinocarboxamide)-imidazole <=> Fumarate + 1-(5'-Phosphoribosyl)-5-amino-4-imidazolecarboxamide (R04559, EC 4.3.2.2). Catalysed by adenylosuccinate lyase: purB (OK023_07630).
1-(5'-Phosphoribosyl)-5-amino-4-imidazolecarboxamide <=> 1-(5'-Phosphoribosyl)-5-formamido-4-imidazolecarboxamide. 10-Formyltetrahydrofolate + 1-(5'-Phosphoribosyl)-5-amino-4-imidazolecarboxamide <=> Tetrahydrofolate + 1-(5'-Phosphoribosyl)-5-formamido-4-imidazolecarboxamide (R04560, EC 2.1.2.3). Catalysed by phosphoribosylaminoimidazolecarboxamide formyltransferase / IMP cyclohydrolase: purH.
(2S,3S)-3-Hydroxy-2-methylbutanoyl-CoA <=> 2-Methylacetoacetyl-CoA. (2S,3S)-3-Hydroxy-2-methylbutanoyl-CoA + NAD+ <=> 2-Methylacetoacetyl-CoA + NADH + H+ (R04203, EC 1.1.1.35). Catalysed by 3-hydroxyacyl-CoA dehydrogenase / enoyl-CoA hydratase / 3-hydroxybutyryl-CoA epimerase: fadJ; 3-hydroxyacyl-CoA dehydrogenase / enoyl-CoA hydratase / 3-hydroxybutyryl-CoA epimerase / enoyl-CoA isomerase: fadB.
(2S,3S)-3-Hydroxy-2-methylbutanoyl-CoA <=> 2-Methylbut-2-enoyl-CoA. (2S,3S)-3-Hydroxy-2-methylbutanoyl-CoA <=> 2-Methylbut-2-enoyl-CoA + H2O (R04204, EC 4.2.1.17). Catalysed by 3-hydroxyacyl-CoA dehydrogenase / enoyl-CoA hydratase / 3-hydroxybutyryl-CoA epimerase: fadJ; 3-hydroxyacyl-CoA dehydrogenase / enoyl-CoA hydratase / 3-hydroxybutyryl-CoA epimerase / enoyl-CoA isomerase: fadB.
2-Octaprenyl-3-methyl-5-hydroxy-6-methoxy-1,4-benzoquinone <=> Ubiquinone-8. 2-Octaprenyl-3-methyl-5-hydroxy-6-methoxy-1,4-benzoquinone + S-Adenosyl-L-methionine <=> Ubiquinone-8 + S-Adenosyl-L-homocysteine (R05614, EC 2.1.1.64). Catalysed by 2-polyprenyl-6-hydroxyphenyl methylase / 3-demethylubiquinone-9 3-methyltransferase: ubiG.
Links Sinigrin and Sinigrin-6-phosphate. Sinigrin + Protein N(pi)-phospho-L-histidine <=> Sinigrin-6-phosphate + Protein histidine (R13791, EC 2.7.1.-). Catalysed by beta-glucoside PTS system EIICBA component: bglF (OK023_17090).
D-Fructose <=> D-Fructose 6-phosphate. ATP + D-Fructose <=> ADP + D-Fructose 6-phosphate (R00760, EC 2.7.1.4). Catalysed by fructokinase: mak (OK023_13435).
Enzyme N6-(dihydrolipoyl)lysine + NAD+ <=> Enzyme N6-(lipoyl)lysine + NADH + H+ (R07618, EC 1.8.1.4). Catalysed by dihydrolipoyl dehydrogenase: lpdA.

Other genes on the map
glpE (OK023_16515): thiosulfate sulfurtransferase [K02439; EC 2.8.1.1]
plsX (OK023_06780): phosphate acyltransferase [K03621; EC 2.3.1.274]

This pathway is Biosynthesis of secondary metabolites - Serratia sp. UGAL515B_01.
KEGG pathway seru01110

Modules complete in this genome
Cysteine biosynthesis, serine => cysteine (M00021)
Histidine biosynthesis, PRPP => histidine (M00026)
Glyoxylate cycle (M00012)
Threonine biosynthesis, aspartate => homoserine => threonine (M00018)
Leucine biosynthesis, 2-oxoisovalerate => 2-oxoisocaproate (M00432)
